Valine, leucine and isoleucine biosynthesis in an organism or community that the file does not name
Subsystem of Bifidobacterium_35 (cgj-tang/MAMBO_MCMC_run), a genome-scale metabolic model of an organism or community that the file does not name. It holds 9 reactions and 7 genes.
The model file names no subsystems; reactions are grouped by the subsystem or pathway that their identifiers have in BiGG, VMH, KEGG or MetaCyc, so a group may be only a fragment of its pathway.

1. 3-Carboxy-3-hydroxy-4-methylpentanoate 3-methyl-2-oxobutanoate-lyase, EC 2.3.3.13, 4.1.3.12
   H2O + Acetyl-CoA + 3-Methyl-2-oxobutanoate -> CoA + H+ + 2-Isopropylmalate  (cytosol_0)
   Genes: kb|g.26897.CDS.288

2. 2-Isopropylmalate hydro-lyase, EC 4.2.1.33
   2-Isopropylmalate <-> H2O + 2-Isopropylmaleate  (cytosol_0)
   Genes: (kb|g.26897.CDS.243) or (kb|g.26897.CDS.349)

3. 3-Isopropylmalate hydro-lyase, EC 4.2.1.33
   3-Isopropylmalate <-> H2O + 2-Isopropylmaleate  (cytosol_0)
   Genes: (kb|g.26897.CDS.349) and (kb|g.26897.CDS.243)

4. 2 3 Dihydroxy 3 methylpentanoate hydro lyase, EC 4.2.1.9
   2,3-Dihydroxy-3-methylvalerate -> H2O + 3MOP  (cytosol_0)
   Genes: kb|g.26897.CDS.998

5. 3-Isopropylmalate:NAD+ oxidoreductase, EC 1.1.1.85
   NAD + 3-Isopropylmalate <-> NADH + H+ + 2-isopropyl-3-oxosuccinate  (cytosol_0)
   Genes: kb|g.26897.CDS.206

6. 2-Oxo-4-methyl-3-carboxypentanoate decarboxylation
   H+ + 2-isopropyl-3-oxosuccinate -> CO2 + 4MOP  (cytosol_0)
   Genes: unknown gene

7. 2 3 Dihydroxy 3 methylpentanoate NADP oxidoreductase, EC 1.1.1.86
   NADP + 2,3-Dihydroxy-3-methylvalerate <-> NADPH + H+ + (R)-3-Hydroxy-3-methyl-2-oxopentanoate  (cytosol_0)
   Genes: (kb|g.26897.CDS.1670) or (kb|g.26897.CDS.1005)

8. (S)-2-Aceto-2-hydroxybutanoate:NADP+ oxidoreductase (isomerizing), EC 1.1.1.86, 5.4.99.3
   2-Aceto-2-hydroxybutanoate <-> (R)-3-Hydroxy-3-methyl-2-oxopentanoate  (cytosol_0)
   Genes: (kb|g.26897.CDS.1670) or (kb|g.26897.CDS.1005)

9. 2 3 Dihydroxy 3 methylbutanoate NADP oxidoreductase, EC 1.1.1.86
   NADP + 2,3-Dihydroxy-isovalerate <-> NADPH + H+ + 2-Oxo-3-hydroxyisovalerate  (cytosol_0)
   Genes: (kb|g.26897.CDS.1670) or (kb|g.26897.CDS.1005)

Genes: kb|g.26897.CDS.288, kb|g.26897.CDS.998, kb|g.26897.CDS.206, kb|g.26897.CDS.1670, kb|g.26897.CDS.1005, kb|g.26897.CDS.243, kb|g.26897.CDS.349